AGORA2 Capnocytophaga sp oral taxon 412 str F0487: Citric acid cycle
Organism: Capnocytophaga sp oral taxon 412 str F0487
18 reactions and 11 genes.

1. aconitase (half-reaction A, Citrate hydro-lyase), EC 4.2.1.3
   Citrate ⇌ cis-Aconitate + H2O  (cytosol)
   Genes: HMPREF1321_RS03785 and unknown gene

2. aconitase (half-reaction B, Isocitrate hydro-lyase), EC 4.2.1.3
   cis-Aconitate + H2O ⇌ Isocitrate  (cytosol)
   Genes: HMPREF1321_RS03785 and unknown gene

3. isocitrate dehydrogenase NAD, EC 1.1.1.41
   Isocitrate + NAD+ ⇌ 2-Oxoglutarate + CO2 + NADH  (cytosol)

4. isocitrate dehydrogenase (NADP), EC 1.1.1.42
   Isocitrate + NADP+ ⇌ 2-Oxoglutarate + CO2 + NADPH  (cytosol)

5. 2-oxoglutarate dehydrogenase, EC 1.2.4.2
   2-Oxoglutarate + H+ + Thiamine diphosphate → 3-Carboxy-1-hydroxypropyl-ThPP + CO2  (cytosol)
   Genes: HMPREF1321_RS09165

6. 3-Carboxy-1-hydroxypropyl-ThPP:lipoamide, EC 1.2.4.2
   3-Carboxy-1-hydroxypropyl-ThPP + lipoamide ⇌ S-Succinyldihydrolipoamide + Thiamine diphosphate  (cytosol)
   Genes: HMPREF1321_RS09165

7. Oxaloacetate synthase, reversible, EC 2.3.3.1, 2.3.3.3, 4.1.3.7
   Citrate + CoA + H+ ⇌ Acetyl-CoA + H2O + Oxaloacetate  (cytosol)
   Genes: HMPREF1321_RS03795

8. Malate Dehydrogenase, EC 1.1.1.299, 1.1.1.37
   L-malate + NAD+ ⇌ H+ + NADH + Oxaloacetate  (cytosol)
   Genes: HMPREF1321_RS08935

9. phosphoenolpyruvate carboxykinase, EC 4.1.1.49
   ATP + Oxaloacetate ⇌ ADP + CO2 + Phosphoenolpyruvate  (cytosol)
   Genes: HMPREF1321_RS04850

10. succinate dehyrdogenase, EC 1.3.99.1
   FADH2 + Ubiquinone-8 ⇌ FAD + Ubiquinol-8  (cytosol)
   Genes: HMPREF1321_RS02630 and HMPREF1321_RS02635

11. fumarate reductase, EC 1.3.99.1
   Fumarate + Menaquinol 8 → Menaquinone 8 + Succinate  (cytosol)
   Genes: HMPREF1321_RS02630 or (HMPREF1321_RS02630 and HMPREF1321_RS02635)

12. succinate dehydrogenase, EC 1.3.5.2
   FAD + Succinate ⇌ FADH2 + Fumarate  (cytosol)
   Genes: unknown gene and HMPREF1321_RS02635 and HMPREF1321_RS02630

13. fumarate reductase, EC 1.3.99.1
   2-Demethylmenaquinol 8 + Fumarate → 2-Demethylmenaquinone 8 + Succinate  (cytosol)
   Genes: HMPREF1321_RS02630 or (HMPREF1321_RS02630 and HMPREF1321_RS02635)

14. succinate dehydrogenase (irreversible), EC 1.3.5.2
   Ubiquinone-8 + Succinate → Fumarate + Ubiquinol-8  (cytosol)
   Genes: HMPREF1321_RS02630 or (HMPREF1321_RS02635 and HMPREF1321_RS02630)

15. fumarate reductase, EC 1.3.99.1
   Fumarate + Ubiquinol-8 → Ubiquinone-8 + Succinate  (cytosol)

16. succinyl-CoA synthetase (ADP-forming), EC 6.2.1.5
   ATP + CoA + Succinate ⇌ ADP + phosphate + Succinyl-CoA  (cytosol)
   Genes: HMPREF1321_RS09125 and HMPREF1321_RS00735

17. succinyl-CoA:enzyme N6-(dihydrolipoyl)lysine S-succinyltransferase, irreversible
   dihydrolipoamide + Succinyl-CoA → S-Succinyldihydrolipoamide + CoA  (cytosol)
   Genes: HMPREF1321_RS09180

18. Fumarase, EC 4.2.1.2
   Fumarate + H2O ⇌ L-malate  (cytosol)
   Genes: HMPREF1321_RS07985

Genes: HMPREF1321_RS09165, HMPREF1321_RS03785, HMPREF1321_RS02630, HMPREF1321_RS02635, HMPREF1321_RS07985, HMPREF1321_RS08935, HMPREF1321_RS03795, HMPREF1321_RS04850, HMPREF1321_RS09125, HMPREF1321_RS00735, HMPREF1321_RS09180